One subsystem of Lactobacillus parabuchneri strain FAM23168 (Tjmoutinho/Lactobacillus), a genome-scale metabolic model of Lentilactobacillus parabuchneri: 3 reactions and 2 genes.
The model file names no subsystems; reactions are grouped by the subsystem or pathway that their identifiers have in BiGG, VMH, KEGG or MetaCyc, so a group may be only a fragment of its pathway.

reaction | equation | compartment | EC | gene rule | PMID
rxn03366 | H2O + NADP + 5-(2'-Formylethyl)-4,6-dihydroxypicolinate <=> NADPH + 2 H+ + 5-(2'-Carboxyethyl)-4,6-dihydroxypicolinate | cytosol | 1.2.1.- | 152331_._22_._peg_._1250 | -
rxn03365 | H2O + NAD + 5-(2'-Formylethyl)-4,6-dihydroxypicolinate <=> NADH + 2 H+ + 5-(2'-Carboxyethyl)-4,6-dihydroxypicolinate | cytosol | 1.2.1.- | 152331_._22_._peg_._1250 | -
Indole-3-acetamide amidohydrolase | H2O + Indole-3-acetamide => NH3 + Indoleacetate | cytosol | 3.5.1.4 | 152331_._22_._peg_._1075 | -

Genes: 152331_._22_._peg_._1250, 152331_._22_._peg_._1075

Subsystem: Tryptophan metabolism